Plant polysaccharide degradation in Lactobacillus delbrueckii subsp. bulgaricus ATCC 11842
Subsystem of AGORA 1.03 Lactobacillus delbrueckii subsp. bulgaricus ATCC 11842, a genome-scale metabolic model of Lactobacillus delbrueckii subsp. bulgaricus ATCC 11842. It holds 3 reactions.

reaction | equation | compartment | EC | gene rule | PMID
KESTOASEe: Beta-2-1 fructan degradation, extracellular | 2 Water + Kestose (2 fru, 1 glc inulin-type fructo-oligosaccharide) => 2 D-Fructose + D-glucose | extracellular space | - | - | -
KESTOPTASEe: Beta-2-1 fructan degradation, extracellular | 4 Water + Kestopentaose (4 fru, 1 glc inulin-type fructo-oligosaccharide) => 4 D-Fructose + D-glucose | extracellular space | - | - | -
KESTOTTRASEe: Beta-2-1 fructan degradation, extracellular | 3 Water + Kestotetraose (3 fru, 1 glc inulin-type fructo-oligosaccharide) => 3 D-Fructose + D-glucose | extracellular space | - | - | -